Biosynthesis of cofactors - Paracoccus saliphilus (part 1 of 2)
KEGG pathway psap01240
Organism: Paracoccus saliphilus (Prokaryotes > Bacteria > Alphaproteobacteria > Paracoccus)
The steps and any description are KEGG's general ones. This genome's genes are matched to them by orthology.
Class: Pathway map

Cobalamin biosynthesis, aerobic, uroporphyrinogen III => precorrin 2 => cobyrinate a,c-diamide (module M00925, complete in this genome)
(1) Uroporphyrinogen III => Precorrin 2. 2 S-Adenosyl-L-methionine + Uroporphyrinogen III <=> 2 S-Adenosyl-L-homocysteine + Precorrin 2 (R03194, EC 2.1.1.107). Catalysed by uroporphyrin-III C-methyltransferase: cobA (JHX88_17295).
(2) Precorrin 2 => Precorrin 3A. S-Adenosyl-L-methionine + Precorrin 2 <=> S-Adenosyl-L-homocysteine + Precorrin 3A + H+ (R03948, EC 2.1.1.130). Catalysed by precorrin-2/cobalt-factor-2 C20-methyltransferase: JHX88_21365.
(3) Precorrin 3A => Precorrin 3B. Precorrin 3A + Oxygen + NADH + H+ <=> Precorrin 3B + NAD+ + H2O (R05217, EC 1.14.13.83). Catalysed by precorrin-3B synthase: cobG (JHX88_21355).
(4) Precorrin 3B => Precorrin 4. S-Adenosyl-L-methionine + Precorrin 3B <=> S-Adenosyl-L-homocysteine + Precorrin 4 (R05180, EC 2.1.1.131). Catalysed by precorrin-3B C17-methyltransferase / cobalt-factor III methyltransferase: cobJ (JHX88_21370).
(5) Precorrin 4 => Precorrin 5. S-Adenosyl-L-methionine + Precorrin 4 <=> S-Adenosyl-L-homocysteine + Precorrin 5 (R05181, EC 2.1.1.133). Catalysed by precorrin-4/cobalt-precorrin-4 C11-methyltransferase: cobM (JHX88_21390).
(6) Precorrin 5 => Precorrin 6X. Precorrin 6X + Acetate + S-Adenosyl-L-homocysteine <=> Precorrin 5 + S-Adenosyl-L-methionine + H2O (R05219, EC 2.1.1.152). Catalysed by precorrin-6A synthase: JHX88_21405.
(7) Precorrin 6X => Precorrin 6Y. Precorrin 6Y + NADP+ <=> Precorrin 6X + NADPH + H+ (R05150, EC 1.3.1.54). Catalysed by precorrin-6A/cobalt-precorrin-6A reductase: JHX88_21375.
(8) Precorrin 6Y => Precorrin 8X. 2 S-Adenosyl-L-methionine + Precorrin 6Y <=> 2 S-Adenosyl-L-homocysteine + Precorrin 8X + CO2 (R05149, EC 2.1.1.132). Catalysed by precorrin-6B C5,15-methyltransferase / cobalt-precorrin-6B C5,C15-methyltransferase: cbiE (JHX88_21380).
(9) Precorrin 8X <=> Hydrogenobyrinate (R05177, EC 5.4.99.61). Catalysed by precorrin-8X/cobalt-precorrin-8 methylmutase: JHX88_21360.
(10) Hydrogenobyrinate => Hydrogenobyrinate a,c diamide. Hydrogenobyrinate + 2 L-Glutamine + 2 ATP + 2 H2O <=> Hydrogenobyrinate a,c diamide + 2 Orthophosphate + 2 L-Glutamate + 2 ADP (R05224, EC 6.3.5.9). Catalysed by cobyrinic acid a,c-diamide synthase: JHX88_21395.
(11) Hydrogenobyrinate a,c diamide => Cob(II)yrinate a,c diamide. Hydrogenobyrinate a,c diamide + Cobalt ion + ATP + H2O <=> Cob(II)yrinate a,c diamide + Orthophosphate + ADP + H+ (R05227, EC 6.6.1.2). Catalysed by cobaltochelatase CobN: cobN (JHX88_21350); cobaltochelatase CobS: cobS (JHX88_02855); cobaltochelatase CobT: cobT (JHX88_02860).

Cobalamin biosynthesis, cobyrinate a,c-diamide => cobalamin (module M00122, complete in this genome)
(1) Cob(II)yrinate a,c diamide => Adenosyl cobyrinate a,c diamide. 2 ATP + 2 Cob(II)yrinate a,c diamide + [Reduced NADPH---hemoprotein reductase] <=> 2 Triphosphate + 2 Adenosyl cobyrinate a,c diamide + [Oxidized NADPH---hemoprotein reductase] (R12184, EC 2.5.1.17). Catalysed by cob(I)alamin adenosyltransferase: JHX88_18675; cob(I)alamin adenosyltransferase: cobO (JHX88_06770).
(2) Adenosyl cobyrinate a,c diamide => Adenosyl cobyrinate hexaamide. Adenosyl cobyrinate a,c diamide + 4 L-Glutamine + 4 ATP + 4 H2O <=> Adenosyl cobyrinate hexaamide + 4 L-Glutamate + 4 Orthophosphate + 4 ADP (R05225, EC 6.3.5.10). Catalysed by adenosylcobyric acid synthase: JHX88_12790.
(3) Adenosyl cobyrinate hexaamide => Adenosyl cobinamide. ATP + Adenosyl cobyrinate hexaamide + (R)-1-Aminopropan-2-ol <=> ADP + Orthophosphate + Adenosyl cobinamide (R07302, EC 6.3.1.10). Catalysed by cobalamin biosynthesis protein CobC: JHX88_02760; adenosylcobinamide-phosphate synthase: cobD (JHX88_06240).
(4) Adenosyl cobinamide => Adenosyl cobinamide phosphate. Adenosyl cobinamide + ATP <=> Adenosyl cobinamide phosphate + ADP (R05221, EC 2.7.1.156). Catalysed by adenosylcobinamide kinase / adenosylcobinamide-phosphate guanylyltransferase: cobU (JHX88_04875). Alternatively: Adenosyl cobinamide + GTP <=> Adenosyl cobinamide phosphate + GDP (R06558, EC 2.7.1.156). Catalysed by adenosylcobinamide kinase / adenosylcobinamide-phosphate guanylyltransferase: cobU.
- Alternative to steps 3-4: Adenosyl cobyrinate hexaamide => Adenosyl cobinamide phosphate. Adenosyl cobyrinate hexaamide + D-1-Aminopropan-2-ol O-phosphate + ATP <=> Adenosyl cobinamide phosphate + ADP + Orthophosphate (R06529, EC 6.3.1.10). Catalysed by cobalamin biosynthesis protein CobC: JHX88_02760; adenosylcobinamide-phosphate synthase: cobD.
(5) Adenosyl cobinamide phosphate => Adenosine-GDP-cobinamide. Adenosyl cobinamide phosphate + GTP <=> Adenosine-GDP-cobinamide + Diphosphate (R05222, EC 2.7.7.62). Catalysed by adenosylcobinamide kinase / adenosylcobinamide-phosphate guanylyltransferase: cobU.
(6) New starting compound: Dimethylbenzimidazole => N1-(5-Phospho-alpha-D-ribosyl)-5,6-dimethylbenzimidazole. Nicotinate D-ribonucleotide + Dimethylbenzimidazole <=> Nicotinate + N1-(5-Phospho-alpha-D-ribosyl)-5,6-dimethylbenzimidazole + H+ (R04148, EC 2.4.2.21). Catalysed by nicotinate-nucleotide--dimethylbenzimidazole phosphoribosyltransferase: cobT (JHX88_04880).
(7) N1-(5-Phospho-alpha-D-ribosyl)-5,6-dimethylbenzimidazole => alpha-Ribazole. N1-(5-Phospho-alpha-D-ribosyl)-5,6-dimethylbenzimidazole + H2O <=> alpha-Ribazole + Orthophosphate (R04594, EC 3.1.3.73). Catalysed by alpha-ribazole phosphatase: JHX88_06245.
(8) Adenosine-GDP-cobinamide + alpha-Ribazole => Cobamide coenzyme. Cobamide coenzyme + GMP <=> Adenosine-GDP-cobinamide + alpha-Ribazole (R05223, EC 2.7.8.26). Catalysed by adenosylcobinamide-GDP ribazoletransferase: cobS (JHX88_04885).

Pyrimidine ribonucleotide biosynthesis, UMP => UDP/UTP,CDP/CTP (module M00052, complete in this genome)
(1) UMP <=> UDP. ATP + UMP <=> ADP + UDP (R00158, EC 2.7.4.22). Catalysed by uridylate kinase: JHX88_04590.
(2) UDP <=> UTP. ATP + UDP <=> ADP + UTP (R00156, EC 2.7.4.6). Catalysed by nucleoside-diphosphate kinase: ndk (JHX88_12755).
(3) UTP => CTP. ATP + UTP + Ammonia <=> ADP + Orthophosphate + CTP (R00571, EC 6.3.4.2). Catalysed by CTP synthase: JHX88_12800. Alternatively: ATP + UTP + L-Glutamine + H2O <=> ADP + Orthophosphate + CTP + L-Glutamate (R00573, EC 6.3.4.2). Catalysed by CTP synthase: JHX88_12800.
(4) CTP <=> CDP. ATP + CDP <=> ADP + CTP (R00570, EC 2.7.4.6). Catalysed by nucleoside-diphosphate kinase: ndk.

NAD biosynthesis, aspartate => quinolinate => NAD (module M00115, complete in this genome)
(1) L-Aspartate => Iminoaspartate. L-Aspartate + Oxygen <=> Iminoaspartate + Hydrogen peroxide (R00481, EC 1.4.3.16). Catalysed by L-aspartate oxidase: JHX88_21250.
(2) Iminoaspartate => Quinolinate. Quinolinate + 2 H2O + Orthophosphate <=> Iminoaspartate + Glycerone phosphate (R04292, EC 2.5.1.72). Catalysed by quinolinate synthase: nadA (JHX88_21255).
(3) Quinolinate => Nicotinate D-ribonucleotide. Nicotinate D-ribonucleotide + Diphosphate + CO2 <=> Quinolinate + 5-Phospho-alpha-D-ribose 1-diphosphate (R03348, EC 2.4.2.19). Catalysed by nicotinate-nucleotide pyrophosphorylase (carboxylating): nadC (JHX88_21245).
(4) Nicotinate D-ribonucleotide => Deamino-NAD+. ATP + Nicotinate D-ribonucleotide <=> Diphosphate + Deamino-NAD+ (R03005, EC 2.7.7.18). Catalysed by nicotinate-nucleotide adenylyltransferase: JHX88_09480.
(5) Deamino-NAD+ => NAD+. ATP + Deamino-NAD+ + Ammonia <=> AMP + Diphosphate + NAD+ (R00189, EC 6.3.1.5). Catalysed by NAD+ synthase: JHX88_03805.

Coenzyme A biosynthesis, pantothenate => CoA (module M00120, complete in this genome)
(1) Pantothenate => D-4'-Phosphopantothenate. ATP + Pantothenate <=> ADP + D-4'-Phosphopantothenate (R03018, EC 2.7.1.33). Catalysed by type III pantothenate kinase: JHX88_12110.
(2) D-4'-Phosphopantothenate => (R)-4'-Phosphopantothenoyl-L-cysteine. CTP + D-4'-Phosphopantothenate + L-Cysteine <=> CMP + Diphosphate + (R)-4'-Phosphopantothenoyl-L-cysteine (R04231, EC 6.3.2.5). Catalysed by phosphopantothenoylcysteine decarboxylase / phosphopantothenate---cysteine ligase: coaBC (JHX88_18510).
(3) (R)-4'-Phosphopantothenoyl-L-cysteine => Pantetheine 4'-phosphate. (R)-4'-Phosphopantothenoyl-L-cysteine <=> Pantetheine 4'-phosphate + CO2 (R03269, EC 4.1.1.36). Catalysed by phosphopantothenoylcysteine decarboxylase / phosphopantothenate---cysteine ligase: coaBC.
(4) Pantetheine 4'-phosphate => Dephospho-CoA. ATP + Pantetheine 4'-phosphate <=> Diphosphate + Dephospho-CoA (R03035, EC 2.7.7.3). Catalysed by pantetheine-phosphate adenylyltransferase: coaD (JHX88_04235).
(5) Dephospho-CoA => CoA. ATP + Dephospho-CoA <=> ADP + CoA (R00130, EC 2.7.1.24). Catalysed by dephospho-CoA kinase: JHX88_20800.

Molybdenum cofactor biosynthesis, GTP => molybdenum cofactor (module M00880, complete in this genome)
(1) GTP => (8S)-3',8-Cyclo-7,8-dihydroguanosine 5'-triphosphate. GTP + S-Adenosyl-L-methionine + Reduced acceptor <=> (8S)-3',8-Cyclo-7,8-dihydroguanosine 5'-triphosphate + 5'-Deoxyadenosine + L-Methionine + Acceptor (R09394, EC 4.1.99.22). Catalysed by GTP 3',8-cyclase: moaA (JHX88_11755).
(2) (8S)-3',8-Cyclo-7,8-dihydroguanosine 5'-triphosphate => Precursor Z. (8S)-3',8-Cyclo-7,8-dihydroguanosine 5'-triphosphate + H2O <=> Precursor Z + Diphosphate (R11372, EC 4.6.1.17). Catalysed by cyclic pyranopterin monophosphate synthase: moaC (JHX88_14010).
(3) Precursor Z => Molybdopterin. Precursor Z + 2 Thiocarboxy-[sulfur-carrier protein] <=> Molybdopterin + 2 Sulfur-carrier protein (R09395, EC 2.8.1.12). Catalysed by molybdopterin synthase catalytic subunit: JHX88_03325.
(4) Molybdopterin => Adenylated molybdopterin. ATP + Molybdopterin <=> Diphosphate + Adenylated molybdopterin (R09726, EC 2.7.7.75). Catalysed by molybdopterin adenylyltransferase: mog (JHX88_08260).
(5) Adenylated molybdopterin => Molybdoenzyme molybdenum cofactor. Adenylated molybdopterin + Molybdate <=> Molybdoenzyme molybdenum cofactor + AMP + H2O (R09735, EC 2.10.1.1). Catalysed by molybdopterin molybdotransferase: JHX88_00535, JHX88_14015.

Adenine ribonucleotide biosynthesis, IMP => ADP,ATP (module M00049, complete in this genome)
(1) IMP => N6-(1,2-Dicarboxyethyl)-AMP. GTP + IMP + L-Aspartate <=> GDP + Orthophosphate + N6-(1,2-Dicarboxyethyl)-AMP (R01135, EC 6.3.4.4). Catalysed by adenylosuccinate synthase: JHX88_11780.
(2) N6-(1,2-Dicarboxyethyl)-AMP => AMP. N6-(1,2-Dicarboxyethyl)-AMP <=> Fumarate + AMP (R01083, EC 4.3.2.2). Catalysed by adenylosuccinate lyase: JHX88_04325.
(3) AMP => ADP. ATP + AMP <=> 2 ADP (R00127, EC 2.7.4.3). Catalysed by adenylate kinase: JHX88_15455.
(4) ADP => ATP. ATP + NDP <=> ADP + Nucleoside triphosphate (R00331, EC 2.7.4.6). Catalysed by nucleoside-diphosphate kinase: ndk.

C1-unit interconversion, prokaryotes (module M00140, complete in this genome)
(1) Tetrahydrofolate => 5,10-Methylenetetrahydrofolate. 5,10-Methylenetetrahydrofolate + Glycine + H2O <=> Tetrahydrofolate + L-Serine (R00945, EC 2.1.2.1). Catalysed by glycine hydroxymethyltransferase: JHX88_06305, JHX88_17860, JHX88_20280.
(2) 5,10-Methylenetetrahydrofolate <=> 5,10-Methenyltetrahydrofolate. 5,10-Methylenetetrahydrofolate + NADP+ <=> 5,10-Methenyltetrahydrofolate + NADPH (R01220, EC 1.5.1.5). Catalysed by methylenetetrahydrofolate dehydrogenase (NADP+) / methenyltetrahydrofolate cyclohydrolase: folD (JHX88_06835), folD (JHX88_17900), folD (JHX88_20425).
(3) 5,10-Methenyltetrahydrofolate <=> 10-Formyltetrahydrofolate. 5,10-Methenyltetrahydrofolate + H2O <=> 10-Formyltetrahydrofolate + H+ (R01655, EC 3.5.4.9). Catalysed by methylenetetrahydrofolate dehydrogenase (NADP+) / methenyltetrahydrofolate cyclohydrolase: folD.
(4) 10-Formyltetrahydrofolate => Tetrahydrofolate. Tetrahydrofolate + Formate + ATP <=> ADP + Orthophosphate + 10-Formyltetrahydrofolate (R00943, EC 6.3.4.3). Catalysed by formate--tetrahydrofolate ligase: JHX88_17905, JHX88_18320.

Lipoic acid biosynthesis, plants and bacteria, octanoyl-ACP => dihydrolipoyl-E2/H (module M00881, complete in this genome)
(1) Octanoyl-[acp] => [Lipoyl-carrier protein E2]-N6-octanoyl-L-lysine. Octanoyl-[acp] + Lipoyl-carrier protein E2 <=> [Lipoyl-carrier protein E2]-N6-octanoyl-L-lysine + Acyl-carrier protein (R12427, EC 2.3.1.181). Catalysed by lipoyl(octanoyl) transferase: lipB (JHX88_05405).
(2) [Lipoyl-carrier protein E2]-N6-octanoyl-L-lysine => Enzyme N6-(dihydrolipoyl)lysine. [Lipoyl-carrier protein E2]-N6-octanoyl-L-lysine + [Fe-S] cluster scaffold protein carrying a [4Fe-4S]2+ cluster + 2 S-Adenosyl-L-methionine + 2 Reduced [2Fe-2S] ferredoxin + 8 H+ <=> Enzyme N6-(dihydrolipoyl)lysine + [Fe-S] cluster scaffold protein + 2 Hydrogen sulfide + 4 Fe2+ + 2 L-Methionine + 2 5'-Deoxyadenosine + 2 Oxidized [2Fe-2S] ferredoxin (R12423, EC 2.8.1.8). Catalysed by lipoyl synthase: lipA (JHX88_10175).
(3) From the substrate of step 1: Octanoyl-[acp] => [Glycine cleavage system H]-N6-octanoyl-L-lysine. Octanoyl-[acp] + Glycine cleavage system H <=> [Glycine cleavage system H]-N6-octanoyl-L-lysine + Acyl-carrier protein (R12428, EC 2.3.1.181). Catalysed by lipoyl(octanoyl) transferase: lipB.
(4) [Glycine cleavage system H]-N6-octanoyl-L-lysine => Dihydrolipoylprotein. [Glycine cleavage system H]-N6-octanoyl-L-lysine + [Fe-S] cluster scaffold protein carrying a [4Fe-4S]2+ cluster + 2 S-Adenosyl-L-methionine + 2 Reduced [2Fe-2S] ferredoxin + 8 H+ <=> Dihydrolipoylprotein + [Fe-S] cluster scaffold protein + 2 Hydrogen sulfide + 4 Fe2+ + 2 L-Methionine + 2 5'-Deoxyadenosine + 2 Oxidized [2Fe-2S] ferredoxin (R12424, EC 2.8.1.8). Catalysed by lipoyl synthase: lipA.

Glutathione biosynthesis, glutamate => glutathione (module M00118, complete in this genome)
(1) L-Glutamate => gamma-L-Glutamyl-L-cysteine. ATP + L-Glutamate + L-Cysteine <=> ADP + Orthophosphate + gamma-L-Glutamyl-L-cysteine (R00894, EC 6.3.2.2). Catalysed by glutamate---cysteine ligase: JHX88_03335.
(2) gamma-L-Glutamyl-L-cysteine => Glutathione. ATP + gamma-L-Glutamyl-L-cysteine + Glycine <=> ADP + Orthophosphate + Glutathione (R00497, EC 6.3.2.3). Catalysed by glutathione synthase: gshB (JHX88_18520).

Cobalamin biosynthesis, anaerobic, uroporphyrinogen III => sirohydrochlorin => cobyrinate a,c-diamide (module M00924, partly present)
(1) Uroporphyrinogen III => Precorrin 2. Reaction R03194 (cobA), as in step 1 of module M00925.
(2) Precorrin 2 => Sirohydrochlorin. Reaction R03947. No gene is listed for this step.
(3) Sirohydrochlorin => Cobalt-sirohydrochlorin. Reaction R05807. No gene is listed for this step.
(4) Cobalt-sirohydrochlorin => Cobalt-factor III. Cobalt-sirohydrochlorin + S-Adenosyl-L-methionine <=> Cobalt-factor III + S-Adenosyl-L-homocysteine (R05808, EC 2.1.1.151). Catalysed by precorrin-2/cobalt-factor-2 C20-methyltransferase: JHX88_21365.
(5) Cobalt-factor III => Cobalt-precorrin 4. S-Adenosyl-L-methionine + Cobalt-factor III + Reduced acceptor <=> S-Adenosyl-L-homocysteine + Cobalt-precorrin 4 + Acceptor (R11580, EC 2.1.1.272). Catalysed by precorrin-3B C17-methyltransferase / cobalt-factor III methyltransferase: cobJ.
(6) Cobalt-precorrin 4 => Cobalt-precorrin 5A. Cobalt-precorrin 4 + S-Adenosyl-L-methionine <=> Cobalt-precorrin 5A + S-Adenosyl-L-homocysteine (R05810, EC 2.1.1.271). Catalysed by precorrin-4/cobalt-precorrin-4 C11-methyltransferase: cobM.
(7) Cobalt-precorrin 5A => Cobalt-precorrin 5B. Cobalt-precorrin 5A + H2O <=> Cobalt-precorrin 5B + Acetaldehyde (R07772, EC 3.7.1.12). Catalysed by cobalt-precorrin 5A hydrolase: JHX88_21385.
(8) Cobalt-precorrin 5B => Cobalt-precorrin 6. Reaction R07773. No gene is listed for this step.
(9) Cobalt-precorrin 6 => Cobalt-dihydro-precorrin 6. Cobalt-precorrin 6 + NADH + H+ <=> Cobalt-dihydro-precorrin 6 + NAD+ (R05812, EC 1.3.1.106). Catalysed by precorrin-6A/cobalt-precorrin-6A reductase: JHX88_21375.
(10) Cobalt-dihydro-precorrin 6 => Cobalt-precorrin 7. Cobalt-dihydro-precorrin 6 + S-Adenosyl-L-methionine <=> Cobalt-precorrin 7 + S-Adenosyl-L-homocysteine + CO2 (R07774, EC 2.1.1.196). Catalysed by precorrin-6B C5,15-methyltransferase / cobalt-precorrin-6B C5,C15-methyltransferase: cbiE.
(11) Cobalt-precorrin 7 => Cobalt-precorrin 8. Cobalt-precorrin 7 + S-Adenosyl-L-methionine <=> Cobalt-precorrin 8 + S-Adenosyl-L-homocysteine (R07775, EC 2.1.1.289). Catalysed by precorrin-6B C5,15-methyltransferase / cobalt-precorrin-6B C5,C15-methyltransferase: cbiE.
(12) Cobalt-precorrin 8 <=> Cobyrinate (R05814, EC 5.4.99.60). Catalysed by precorrin-8X/cobalt-precorrin-8 methylmutase: JHX88_21360.
(13) Cobyrinate => Cob(II)yrinate a,c diamide. Cobyrinate + 2 L-Glutamine + 2 ATP + 2 H2O <=> Cob(II)yrinate a,c diamide + 2 L-Glutamate + 2 ADP + 2 Orthophosphate (R05815, EC 6.3.5.11). Catalysed by cobyrinic acid a,c-diamide synthase: JHX88_21395.

Heme biosynthesis, plants and bacteria, glutamate => heme (module M00121, partly present)
(1) L-Glutamate => L-Glutamyl-tRNA(Glu). tRNA(Glu) + L-Glutamate + ATP <=> L-Glutamyl-tRNA(Glu) + Diphosphate + AMP (R05578, EC 6.1.1.17). Catalysed by glutamyl-tRNA synthetase: JHX88_12650, JHX88_19190.
(2) L-Glutamyl-tRNA(Glu) => (S)-4-Amino-5-oxopentanoate. Reaction R04109. No gene is listed for this step.
(3) (S)-4-Amino-5-oxopentanoate => 5-Aminolevulinate. 5-Aminolevulinate <=> (S)-4-Amino-5-oxopentanoate (R02272, EC 5.4.3.8). Catalysed by glutamate-1-semialdehyde 2,1-aminomutase: JHX88_10595.
(4) 5-Aminolevulinate => Porphobilinogen. 2 5-Aminolevulinate <=> Porphobilinogen + 2 H2O (R00036, EC 4.2.1.24). Catalysed by porphobilinogen synthase: hemB (JHX88_07705).
(5) Porphobilinogen => Hydroxymethylbilane. 4 Porphobilinogen + H2O <=> Hydroxymethylbilane + 4 Ammonia (R00084, EC 2.5.1.61). Catalysed by hydroxymethylbilane synthase: hemC (JHX88_08460).
(6) Hydroxymethylbilane => Uroporphyrinogen III. Hydroxymethylbilane <=> Uroporphyrinogen III + H2O (R03165, EC 4.2.1.75). Catalysed by uroporphyrinogen-III synthase: JHX88_16350.
(7) Uroporphyrinogen III => Coproporphyrinogen III. Uroporphyrinogen III <=> Coproporphyrinogen III + 4 CO2 (R03197, EC 4.1.1.37). Catalysed by uroporphyrinogen decarboxylase: JHX88_08455.
(8) Coproporphyrinogen III => Protoporphyrinogen IX. Coproporphyrinogen III + Oxygen <=> Protoporphyrinogen IX + 2 CO2 + 2 H2O (R03220, EC 1.3.3.3). Catalysed by coproporphyrinogen III oxidase: hemF (JHX88_07780).
(9) Protoporphyrinogen IX => Protoporphyrin. Protoporphyrinogen IX + 3 Acceptor <=> Protoporphyrin + 3 Reduced acceptor (R12605, EC 1.3.99.-). Catalysed by protoporphyrinogen IX oxidase: JHX88_20810.
(10) Protoporphyrin => Heme. Protoporphyrin + Fe2+ <=> Heme + 2 H+ (R00310, EC 4.98.1.1). Catalysed by protoporphyrin/coproporphyrin ferrochelatase: JHX88_08190.

Riboflavin biosynthesis, plants and bacteria, GTP => riboflavin/FMN/FAD (module M00125, partly present)
(1) GTP => 2,5-Diamino-6-(5-phospho-D-ribosylamino)pyrimidin-4(3H)-one. GTP + 4 H2O <=> Formate + 2,5-Diamino-6-(5-phospho-D-ribosylamino)pyrimidin-4(3H)-one + 2 Orthophosphate (R00425, EC 3.5.4.25). Catalysed by GTP cyclohydrolase II: ribA (JHX88_00110); 3,4-dihydroxy 2-butanone 4-phosphate synthase / GTP cyclohydrolase II: ribB (JHX88_06175).
(2) 2,5-Diamino-6-(5-phospho-D-ribosylamino)pyrimidin-4(3H)-one => 5-Amino-6-(5'-phosphoribosylamino)uracil. 2,5-Diamino-6-(5-phospho-D-ribosylamino)pyrimidin-4(3H)-one + H2O <=> 5-Amino-6-(5'-phosphoribosylamino)uracil + Ammonia (R03459, EC 3.5.4.26). Catalysed by diaminohydroxyphosphoribosylaminopyrimidine deaminase / 5-amino-6-(5-phosphoribosylamino)uracil reductase: ribD (JHX88_06145).
(3) 5-Amino-6-(5'-phosphoribosylamino)uracil => 5-Amino-6-(5'-phospho-D-ribitylamino)uracil. 5-Amino-6-(5'-phospho-D-ribitylamino)uracil + NADP+ <=> 5-Amino-6-(5'-phosphoribosylamino)uracil + NADPH + H+ (R03458, EC 1.1.1.193). Catalysed by diaminohydroxyphosphoribosylaminopyrimidine deaminase / 5-amino-6-(5-phosphoribosylamino)uracil reductase: ribD.
(4) 5-Amino-6-(5'-phospho-D-ribitylamino)uracil => 5-Amino-6-(1-D-ribitylamino)uracil. Reaction R07280. No gene is listed for this step.
(5) New starting compound: D-Ribulose 5-phosphate => L-3,4-Dihydroxybutan-2-one 4-phosphate. D-Ribulose 5-phosphate <=> L-3,4-Dihydroxybutan-2-one 4-phosphate + Formate (R07281, EC 4.1.99.12). Catalysed by 3,4-dihydroxy 2-butanone 4-phosphate synthase / GTP cyclohydrolase II: ribB.
(6) 5-Amino-6-(1-D-ribitylamino)uracil + L-3,4-Dihydroxybutan-2-one 4-phosphate => 6,7-Dimethyl-8-(D-ribityl)lumazine. 5-Amino-6-(1-D-ribitylamino)uracil + L-3,4-Dihydroxybutan-2-one 4-phosphate <=> 6,7-Dimethyl-8-(D-ribityl)lumazine + 2 H2O + Orthophosphate (R04457, EC 2.5.1.78). Catalysed by 6,7-dimethyl-8-ribityllumazine synthase: JHX88_06180, JHX88_09620.
(7) 6,7-Dimethyl-8-(D-ribityl)lumazine => Riboflavin. 2 6,7-Dimethyl-8-(D-ribityl)lumazine <=> Riboflavin + 5-Amino-6-(1-D-ribitylamino)uracil (R00066, EC 2.5.1.9). Catalysed by riboflavin synthase: JHX88_06165.
(8) Riboflavin => FMN. ATP + Riboflavin <=> ADP + FMN (R00549, EC 2.7.1.26). Catalysed by riboflavin kinase / FMN adenylyltransferase: JHX88_10110.
(9) FMN => FAD. ATP + FMN <=> Diphosphate + FAD (R00161, EC 2.7.7.2). Catalysed by riboflavin kinase / FMN adenylyltransferase: JHX88_10110.

Pimeloyl-ACP biosynthesis, BioC-BioH pathway, malonyl-ACP => pimeloyl-ACP (module M00572, partly present)
(1) Malonyl-[acyl-carrier protein] => Malonyl-[acp] methyl ester. Reaction R09543. No gene is listed for this step.
